Lipopolysaccharide biosynthesis in an organism or community that the file does not name (part 2 of 5)
Subsystem of universal_model_io (krotlkpt/D_glgC_FBA), a genome-scale metabolic model of an organism or community that the file does not name. It holds 533 reactions.
The model file names no subsystems; reactions are grouped by the subsystem or pathway that their identifiers have in BiGG, VMH, KEGG or MetaCyc, so a group may be only a fragment of its pathway.

- Periplasmic lipopolysaccharide group O:42 with a short O antigen polysaccharide [compartment p] → Periplasmic lipopolysaccharide group O:42 with a short O antigen polysaccharide [extracellular space]. Lipopolysaccharide with a short O-antigen consisting of 15 repeat units group O:42 lpt translocase via ATP binding cassette, no gene assigned.
- 10-Formyltetrahydrofolate + DTDP-3-amino-3,6-dideoxy-alpha-D-galactopyranose → DTDP-3,6-dideoxy-3-formamido-D-galactose + 5,6,7,8-Tetrahydrofolate in the cytosol. Formyltransferase, no gene assigned.
- DTDP-3,6-dideoxy-3-formamido-D-galactose + DTDPglucose + GDP-D-mannose + Undecaprenyl diphospho N-acetyl-glucosamine → 2 DTDP C10H13N2O11P2 + GDP C10H12N5O11P2 + Cytoplasmic O antigen group O:60 repeat unit on undecaprenyl diphosphate carrier in the cytosol. Lumped glycosyltransferase reactions group O:60:, no gene assigned.
- Cytoplasmic O antigen group O:60 repeat unit on undecaprenyl diphosphate carrier [cytosol] → Cytoplasmic O antigen group O:60 repeat unit on undecaprenyl diphosphate carrier [compartment p]. O antigen group O:60 flippase, no gene assigned.
- 100 Cytoplasmic O antigen group O:60 repeat unit on undecaprenyl diphosphate carrier → Periplasmic O antigen group O:60 polysaccharide with a very long chain length (100 repeat units) + 99 Undecaprenyl diphosphate in the compartment p. O-antigen group O:60 polymerase yielding a very long O antigen chain length (100 repeat units), no gene assigned.
- Periplasmic O antigen group O:60 polysaccharide with a very long chain length (100 repeat units) + Core oligosaccharide lipid A → Extracellular lipopolysaccharide group O:60 with a very long O antigen polysaccharide + H+ + Undecaprenyl diphosphate in the compartment p. Very long O-antigen consisting of 100 repeat units group O:60 to lipopolysaccharide ligase, no gene assigned.
- Extracellular lipopolysaccharide group O:60 with a very long O antigen polysaccharide [compartment p] → Extracellular lipopolysaccharide group O:60 with a very long O antigen polysaccharide [extracellular space]. Lipopolysaccharide with very long O-antigen consisting of 100 repeat units group O:60 lpt translocase via ATP binding cassette, no gene assigned.
- 5 Cytoplasmic O antigen group O:60 repeat unit on undecaprenyl diphosphate carrier → Periplasmic O antigen group O:60 polysaccharide with a short chain length (15 repeat units) + 4 Undecaprenyl diphosphate in the compartment p. O-antigen group O:60 polymerase yielding a short O antigen length (15 repeat units), no gene assigned.
- Periplasmic O antigen group O:60 polysaccharide with a short chain length (15 repeat units) + Core oligosaccharide lipid A → Periplasmic lipopolysaccharide group O:60 with a short O antigen polysaccharide + H+ + Undecaprenyl diphosphate in the compartment p. Short O-antigen polysaccharide consisting of 15 repeat units group O:60 to lipopolysaccharide ligase, no gene assigned.
- Periplasmic lipopolysaccharide group O:60 with a short O antigen polysaccharide [compartment p] → Periplasmic lipopolysaccharide group O:60 with a short O antigen polysaccharide [extracellular space]. Lipopolysaccharide with a short O-antigen consisting of 15 repeat units group O:60 lpt translocase via ATP binding cassette, no gene assigned.
- 25 Cytoplasmic O antigen group O:60 repeat unit on undecaprenyl diphosphate carrier → Periplasmic O antigen group O:60 polysaccharide with a long chain length (25 repeat units) + 24 Undecaprenyl diphosphate in the compartment p. O-antigen group O:60 polymerase yielding a long O antigen chain length (25 repeat units), no gene assigned.
- Periplasmic O antigen group O:60 polysaccharide with a long chain length (25 repeat units) + Core oligosaccharide lipid A → Extracellular lipopolysaccharide group O:60 with a long O antigen polysaccharide + H+ + Undecaprenyl diphosphate in the compartment p. Long O-antigen consisting of 25 repeat units group O:60 to lipopolysaccharide ligase, no gene assigned.
- Extracellular lipopolysaccharide group O:60 with a long O antigen polysaccharide [compartment p] → Extracellular lipopolysaccharide group O:60 with a long O antigen polysaccharide [extracellular space]. Lipopolysaccharide with long O-antigen consisting of 25 repeat units group O:60 lpt translocase via ATP binding cassette, no gene assigned.
- DTDP-4-dehydro-6-deoxy-D-glucose → DTDP-3-dehydro-6-deoxy-alpha-D-galactopyranose in the cytosol. DTDP-6-deoxy-3,4-keto-hexulose isomerase, no gene assigned.
- GDP-L-fucose + UDP-N-acetyl-D-galactosamine + UDPgalactose + Undecaprenyl diphospho N-acetyl-glucosamine → GDP C10H12N5O11P2 + Periplasmic O antigen group O:13 repeat unit on undecaprenyl diphosphate carrier + 2 UDP C9H11N2O12P2 in the cytosol. Lumped glycosyltransferase reactions: acetyl-glucosamine transferase, fucose transferase, galactose transferase, no gene assigned.
- Periplasmic O antigen group O:13 repeat unit on undecaprenyl diphosphate carrier [cytosol] → Periplasmic O antigen group O:13 repeat unit on undecaprenyl diphosphate carrier [compartment p]. O antigen group O:13 flippase, no gene assigned.
- 5 Periplasmic O antigen group O:13 repeat unit on undecaprenyl diphosphate carrier → Periplasmic O antigen group O:13 polysaccharide with a short chain length (15 repeat units) + 4 Undecaprenyl diphosphate in the compartment p. O-antigen group O:13 polymerase yielding a short O antigen length (15 repeat units), no gene assigned.
- Periplasmic O antigen group O:13 polysaccharide with a short chain length (15 repeat units) + Core oligosaccharide lipid A → Periplasmic lipopolysaccharide group O:13 with a short O antigen polysaccharide + H+ + Undecaprenyl diphosphate in the compartment p. Short O-antigen polysaccharide consisting of 15 repeat units group O:13 to lipopolysaccharide ligase, no gene assigned.
- Periplasmic lipopolysaccharide group O:13 with a short O antigen polysaccharide [compartment p] → Periplasmic lipopolysaccharide group O:13 with a short O antigen polysaccharide [extracellular space]. Lipopolysaccharide with a short O-antigen consisting of 15 repeat units group O:13 lpt translocase via ATP binding cassette, no gene assigned.
- 25 Periplasmic O antigen group O:13 repeat unit on undecaprenyl diphosphate carrier → Periplasmic O antigen group O:13 polysaccharide with a long chain length (25 repeat units) + 24 Undecaprenyl diphosphate in the compartment p. O-antigen group O:13 polymerase yielding a long O antigen chain length (25 repeat units), no gene assigned.
- Periplasmic O antigen group O:13 polysaccharide with a long chain length (25 repeat units) + Core oligosaccharide lipid A → Extracellular lipopolysaccharide group O:13 with a long O antigen polysaccharide + H+ + Undecaprenyl diphosphate in the compartment p. Long O-antigen consisting of 25 repeat units group O:13 to lipopolysaccharide ligase, no gene assigned.
- Extracellular lipopolysaccharide group O:13 with a long O antigen polysaccharide [compartment p] → Extracellular lipopolysaccharide group O:13 with a long O antigen polysaccharide [extracellular space]. Lipopolysaccharide with long O-antigen consisting of 25 repeat units group O:13 lpt translocase via ATP binding cassette, no gene assigned.
- 100 Periplasmic O antigen group O:13 repeat unit on undecaprenyl diphosphate carrier → Periplasmic O antigen group O:13 polysaccharide with a very long chain length (100 repeat units) + 99 Undecaprenyl diphosphate in the compartment p. O-antigen group O:13 polymerase yielding a very long O antigen chain length (100 repeat units), no gene assigned.
- Periplasmic O antigen group O:13 polysaccharide with a very long chain length (100 repeat units) + Core oligosaccharide lipid A → Extracellular lipopolysaccharide group O:13 with a very long O antigen polysaccharide + H+ + Undecaprenyl diphosphate in the compartment p. Very long O-antigen consisting of 100 repeat units group O:13 to lipopolysaccharide ligase, no gene assigned.
- Extracellular lipopolysaccharide group O:13 with a very long O antigen polysaccharide [compartment p] → Extracellular lipopolysaccharide group O:13 with a very long O antigen polysaccharide [extracellular space]. Lipopolysaccharide with very long O-antigen consisting of 100 repeat units group O:13 lpt translocase via ATP binding cassette, no gene assigned.
- 25 Periplasmic O antigen group O:13 repeat unit on undecaprenyl diphosphate carrier → Periplasmic O antigen group O:30 polysaccharide with a long chain length (25 repeat units + 24 Undecaprenyl diphosphate in the compartment p. O-antigen group O:30 polymerase yielding a long O antigen chain length (25 repeat units), no gene assigned.
- Periplasmic O antigen group O:30 polysaccharide with a long chain length (25 repeat units + Core oligosaccharide lipid A → Extracellular lipopolysaccharide group O:30 with a long O antigen polysaccharide + H+ + Undecaprenyl diphosphate in the compartment p. Long O-antigen group O:30 ligase, no gene assigned.
- Extracellular lipopolysaccharide group O:30 with a long O antigen polysaccharide [compartment p] → Extracellular lipopolysaccharide group O:30 with a long O antigen polysaccharide [extracellular space]. Long O-antigen group O:30 periplasmic translocase via ABC transporter, no gene assigned.
- UDP-N-acetyl-D-glucosamine + 2 UDPglucose + UDPgalactose + Undecaprenyl diphospho N-acetyl-glucosamine → 2 DTDP C10H13N2O11P2 + Periplasmic O antigen group O:44 repeat unit on undecaprenyl diphosphate carrier + 2 UDP C9H11N2O12P2 in the cytosol. Lumped glycosyltransferase reactions group O:44: rhamnosyltransferase, tyvelose transferase, paratose transferase [...], no gene assigned.
- Periplasmic O antigen group O:44 repeat unit on undecaprenyl diphosphate carrier [cytosol] → Periplasmic O antigen group O:44 repeat unit on undecaprenyl diphosphate carrier [compartment p]. O antigen group O:44 flippase, no gene assigned.
- 100 Periplasmic O antigen group O:44 repeat unit on undecaprenyl diphosphate carrier → Periplasmic O antigen group O:44 polysaccharide with a very long chain length (100 repeat units) + 99 Undecaprenyl diphosphate in the compartment p. O-antigen group O:44 polymerase yielding a very long O antigen chain length (100 repeat units), no gene assigned.
- Periplasmic O antigen group O:44 polysaccharide with a very long chain length (100 repeat units) + Core oligosaccharide lipid A → Extracellular lipopolysaccharide group O:44 with a very long O antigen polysaccharide + H+ + Undecaprenyl diphosphate in the compartment p. Very long O-antigen consisting of 100 repeat units group O:44 to lipopolysaccharide ligase, no gene assigned.
- Extracellular lipopolysaccharide group O:44 with a very long O antigen polysaccharide [compartment p] → Extracellular lipopolysaccharide group O:44 with a very long O antigen polysaccharide [extracellular space]. Lipopolysaccharide with very long O-antigen consisting of 100 repeat units group O:44 lpt translocase via ATP binding cassette, no gene assigned.
- 5 Periplasmic O antigen group O:44 repeat unit on undecaprenyl diphosphate carrier → Periplasmic O antigen group O:44 polysaccharide with a short chain length (15 repeat units) + 4 Undecaprenyl diphosphate in the compartment p. O-antigen group O:44 polymerase yielding a short O antigen length (15 repeat units), no gene assigned.
- Periplasmic O antigen group O:44 polysaccharide with a short chain length (15 repeat units) + Core oligosaccharide lipid A → Extracellular lipopolysaccharide group O:44 with a short O antigen polysaccharide + H+ + Undecaprenyl diphosphate in the compartment p. Short O-antigen polysaccharide consisting of 15 repeat units group O:44 to lipopolysaccharide ligase, no gene assigned.
- Extracellular lipopolysaccharide group O:44 with a short O antigen polysaccharide [compartment p] → Extracellular lipopolysaccharide group O:44 with a short O antigen polysaccharide [extracellular space]. Lipopolysaccharide with a short O-antigen consisting of 15 repeat units group O:44 lpt translocase via ATP binding cassette, no gene assigned.
- 25 Periplasmic O antigen group O:44 repeat unit on undecaprenyl diphosphate carrier → Periplasmic O antigen group O:44 polysaccharide with a long chain length (25 repeat units) + 24 Undecaprenyl diphosphate in the compartment p. O-antigen group O:44 polymerase yielding a long O antigen chain length (25 repeat units), no gene assigned.
- Periplasmic O antigen group O:44 polysaccharide with a long chain length (25 repeat units) + Core oligosaccharide lipid A → Periplasmic lipopolysaccharide group O:44 with a long O antigen polysaccharide + H+ + Undecaprenyl diphosphate in the compartment p. Long O-antigen consisting of 25 repeat units group O:44 to lipopolysaccharide ligase, no gene assigned.
- Periplasmic lipopolysaccharide group O:44 with a long O antigen polysaccharide [compartment p] → Periplasmic lipopolysaccharide group O:44 with a long O antigen polysaccharide [extracellular space]. Lipopolysaccharide with long O-antigen consisting of 25 repeat units group O:44 lpt translocase via ATP binding cassette, no gene assigned.
- ADPribose C15H21N5O14P2 + 2 GDP-L-fucose + UDPglucose + UDPgalactose + Undecaprenyl diphospho N-acetyl-glucosamine → ADP C10H12N5O10P2 + DTDP C10H13N2O11P2 + 2 GDP C10H12N5O11P2 + Und-P-N-acetylglucosamine(beta1->3)galactose((alpha1->2)fucose)(beta1->4)ribose(alpha1->3)fucose(beta1->4)glucose + UDP C9H11N2O12P2 in the cytosol. Lumped glycosyltransferase reactions group O:45: ribofuranosyltransferase, galactosyltransferase, glucosyltransferase, fucosyltransferase, no gene assigned.
- Acetyl-CoA + Und-P-N-acetylglucosamine(beta1->3)galactose((alpha1->2)fucose)(beta1->4)ribose(alpha1->3)fucose(beta1->4)glucose → Coenzyme A + H+ + Cytoplasmic O antigen group O:45 repeat unit on undecaprenyl diphosphate carrier in the cytosol. O antigen group O:45 fucose O acetylase, no gene assigned.
- Cytoplasmic O antigen group O:45 repeat unit on undecaprenyl diphosphate carrier [cytosol] → Cytoplasmic O antigen group O:45 repeat unit on undecaprenyl diphosphate carrier [compartment p]. O antigen group O:45 flippase, no gene assigned.
- 25 Cytoplasmic O antigen group O:45 repeat unit on undecaprenyl diphosphate carrier → Periplasmic O antigen group O:45 polysaccharide with a long chain length (25 repeat units) + 24 Undecaprenyl diphosphate in the compartment p. O-antigen group O:45 polymerase yielding a long O antigen chain length (25 repeat units), no gene assigned.
- Periplasmic O antigen group O:45 polysaccharide with a long chain length (25 repeat units) + Core oligosaccharide lipid A → Periplasmic lipopolysaccharide group O:45 with a long O antigen polysaccharide + H+ + Undecaprenyl diphosphate in the compartment p. Long O-antigen consisting of 25 repeat units group O:45 to lipopolysaccharide ligase, no gene assigned.
- Periplasmic lipopolysaccharide group O:45 with a long O antigen polysaccharide [compartment p] → Periplasmic lipopolysaccharide group O:45 with a long O antigen polysaccharide [extracellular space]. Lipopolysaccharide with long O-antigen consisting of 25 repeat units group O:45 lpt translocase via ATP binding cassette, no gene assigned.
- 5 Cytoplasmic O antigen group O:45 repeat unit on undecaprenyl diphosphate carrier → Periplasmic O antigen group O:45 polysaccharide with a short chain length (15 repeat units) + 4 Undecaprenyl diphosphate in the compartment p. O-antigen group O:45 polymerase yielding a short O antigen length (15 repeat units), no gene assigned.
- Periplasmic O antigen group O:45 polysaccharide with a short chain length (15 repeat units) + Core oligosaccharide lipid A → Periplasmic lipopolysaccharide group O:45 with a short O antigen polysaccharide + H+ + Undecaprenyl diphosphate in the compartment p. Short O-antigen polysaccharide consisting of 15 repeat units group O:45 to lipopolysaccharide ligase, no gene assigned.
- Periplasmic lipopolysaccharide group O:45 with a short O antigen polysaccharide [compartment p] → Periplasmic lipopolysaccharide group O:45 with a short O antigen polysaccharide [extracellular space]. Lipopolysaccharide with a short O-antigen consisting of 15 repeat units group O:45 lpt translocase via ATP binding cassette, no gene assigned.
- 100 Cytoplasmic O antigen group O:45 repeat unit on undecaprenyl diphosphate carrier → Periplasmic O antigen group O:45 polysaccharide with a very long chain length (100 repeat units) + 99 Undecaprenyl diphosphate in the compartment p. O-antigen group O:45 polymerase yielding a very long O antigen chain length (100 repeat units), no gene assigned.
- Periplasmic O antigen group O:45 polysaccharide with a very long chain length (100 repeat units) + Core oligosaccharide lipid A → Periplasmic lipopolysaccharide group O:45 with a very long O antigen polysaccharide + H+ + Undecaprenyl diphosphate in the compartment p. Very long O-antigen consisting of 100 repeat units group O:45 to lipopolysaccharide ligase, no gene assigned.
- Periplasmic lipopolysaccharide group O:45 with a very long O antigen polysaccharide [compartment p] → Periplasmic lipopolysaccharide group O:45 with a very long O antigen polysaccharide [extracellular space]. Lipopolysaccharide with very long O-antigen consisting of 100 repeat units group O:45 lpt translocase via ATP binding cassette, no gene assigned.
- Periplasmic O antigen group O:1 3 19 repeat unit on undecaprenyl diphosphate carrier [cytosol] → Periplasmic O antigen group O:1 3 19 repeat unit on undecaprenyl diphosphate carrier [compartment p]. OA1_3_19F, no gene assigned.
- 5 Periplasmic O antigen group O:1 3 19 repeat unit on undecaprenyl diphosphate carrier → Periplasmic O antigen group O:1 3 19 polysaccharide with a short chain length (15 repeat units) + 4 Undecaprenyl diphosphate in the compartment p. O-antigen group O:1 3 19 polymerase yielding a short O antigen length (15 repeat units), no gene assigned.
- Periplasmic O antigen group O:1 3 19 polysaccharide with a short chain length (15 repeat units) + Core oligosaccharide lipid A → Periplasmic lipopolysaccharide group O:1 3 19 with a short O antigen polysaccharide + H+ + Undecaprenyl diphosphate in the compartment p. Short O-antigen polysaccharide consisting of 15 repeat units group O:1 3 19 to lipopolysaccharide ligase, no gene assigned.
- Periplasmic lipopolysaccharide group O:1 3 19 with a short O antigen polysaccharide [compartment p] → Periplasmic lipopolysaccharide group O:1 3 19 with a short O antigen polysaccharide [extracellular space]. Lipopolysaccharide with a short O-antigen consisting of 15 repeat units group O:1 3 19 lpt translocase via ATP binding cassette, no gene assigned.
- 100 Periplasmic O antigen group O:1 3 19 repeat unit on undecaprenyl diphosphate carrier → Periplasmic O antigen group O:1 3 19 polysaccharide with a very long chain length (100 repeat units) + 99 Undecaprenyl diphosphate in the compartment p. O-antigen group O:1 3 19 polymerase yielding a very long O antigen chain length (100 repeat units), no gene assigned.
- Periplasmic O antigen group O:1 3 19 polysaccharide with a very long chain length (100 repeat units) + Core oligosaccharide lipid A → Periplasmic lipopolysaccharide group O:1 3 19 with a very long O antigen polysaccharide + H+ + Undecaprenyl diphosphate in the compartment p. Very long O-antigen consisting of 100 repeat units group O:1 3 19 to lipopolysaccharide ligase, no gene assigned.
- Periplasmic lipopolysaccharide group O:1 3 19 with a very long O antigen polysaccharide [compartment p] → Periplasmic lipopolysaccharide group O:1 3 19 with a very long O antigen polysaccharide [extracellular space]. Lipopolysaccharide with very long O-antigen consisting of 100 repeat units group O:1 3 19 lpt translocase via ATP binding cassette, no gene assigned.
- 25 Periplasmic O antigen group O:1 3 19 repeat unit on undecaprenyl diphosphate carrier → Periplasmic O antigen group O:1 3 19 polysaccharide with a long chain length (25 repeat units) + 24 Undecaprenyl diphosphate in the compartment p. O-antigen group O:1 3 19 polymerase yielding a long O antigen chain length (25 repeat units), no gene assigned.
- Periplasmic O antigen group O:1 3 19 polysaccharide with a long chain length (25 repeat units) + Core oligosaccharide lipid A → Extracellular lipopolysaccharide group O:1 3 19 with a long O antigen polysaccharide + H+ + Undecaprenyl diphosphate in the compartment p. Long O-antigen consisting of 25 repeat units group O:1 3 19 to lipopolysaccharide ligase, no gene assigned.
- Extracellular lipopolysaccharide group O:1 3 19 with a long O antigen polysaccharide [compartment p] → Extracellular lipopolysaccharide group O:1 3 19 with a long O antigen polysaccharide [extracellular space]. Lipopolysaccharide with long O-antigen consisting of 25 repeat units group O:1 3 19 lpt translocase via ATP binding cassette, no gene assigned.
- UDP-N-acetyl-D-glucosamine → H2O + UDP-2-acetamido-2,6-dideoxy-beta-L-arabino-hexul-4-ose in the cytosol. UDP-N-acetylglucosamine 4,6-dehydratase (configuration-inverting), no gene assigned.
- UDP-2-acetamido-2,6-dideoxy-beta-L-arabino-hexul-4-ose → UDP-2-acetamido-2,6-dideoxy-beta-L-lyxo-4-hexulose in the cytosol. UDP-N-acetyl-beta-L-pneumosamine dehydrogenase, no gene assigned.
- H+ + Nicotinamide adenine dinucleotide phosphate - reduced + UDP-2-acetamido-2,6-dideoxy-beta-L-lyxo-4-hexulose → Nicotinamide adenine dinucleotide phosphate + UDP-N-acetyl-beta-L-rhamnosamine in the cytosol. UDP-N-acetyl-beta-L-rhamnosamine dehydrogenase, no gene assigned.
- UDP-N-acetyl-beta-L-rhamnosamine → UDP-N-acetyl-beta-L-quinovosamine in the cytosol. UDP-N-acetyl-beta-L-rhamnosamine 2-epimerase, no gene assigned.
- DTDPglucose + GDP-D-mannose + UDP-N-acetyl-beta-L-quinovosamine + Undecaprenyl diphospho N-acetyl-glucosamine → DTDP C10H13N2O11P2 + GDP C10H12N5O11P2 + Periplasmic O antigen group O:41 polysaccharide with a short chain length (15 repeat units) + UDP C9H11N2O12P2 in the cytosol. Lumped glycosyltransferase reactions group O:41: rhamnosyltransferase, galactosyltransferase, acetyl-galactosyltransferase, no gene assigned.
- Periplasmic O antigen group O:41 polysaccharide with a short chain length (15 repeat units) [cytosol] → Periplasmic O antigen group O:41 polysaccharide with a short chain length (15 repeat units) [compartment p]. O antigen group O:41 flippase, no gene assigned.
- 100 Periplasmic O antigen group O:41 polysaccharide with a short chain length (15 repeat units) → Periplasmic lipopolysaccharide group O:41 with a short O antigen polysaccharide + 99 Undecaprenyl diphosphate in the compartment p. O-antigen group O:41 polymerase yielding a very long O antigen chain length (100 repeat units), no gene assigned.
- Periplasmic lipopolysaccharide group O:41 with a short O antigen polysaccharide + Core oligosaccharide lipid A → Extracellular lipopolysaccharide group O:41 with very long O antigen + H+ + Undecaprenyl diphosphate in the compartment p. Very long O-antigen consisting of 100 repeat units group O:41 to lipopolysaccharide ligase, no gene assigned.
- Extracellular lipopolysaccharide group O:41 with very long O antigen [compartment p] → Extracellular lipopolysaccharide group O:41 with very long O antigen [extracellular space]. Lipopolysaccharide with very long O-antigen consisting of 100 repeat units group O:41 lpt translocase via ATP binding cassette, no gene assigned.
- 25 Periplasmic O antigen group O:41 polysaccharide with a short chain length (15 repeat units) → Periplasmic O antigen group O:41 polysaccharide with a very long chain length (100 repeat units) + 24 Undecaprenyl diphosphate in the compartment p. O-antigen group O:41 polymerase yielding a long O antigen chain length (25 repeat units), no gene assigned.
- Periplasmic O antigen group O:41 polysaccharide with a very long chain length (100 repeat units) + Core oligosaccharide lipid A → Periplasmic lipopolysaccharide group O:41 with a very long O antigen polysaccharide + H+ + Undecaprenyl diphosphate in the compartment p. Long O-antigen consisting of 25 repeat units group O:41 to lipopolysaccharide ligase, no gene assigned.
- Periplasmic lipopolysaccharide group O:41 with a very long O antigen polysaccharide [compartment p] → Periplasmic lipopolysaccharide group O:41 with a very long O antigen polysaccharide [extracellular space]. Lipopolysaccharide with long O-antigen consisting of 25 repeat units group O:41 lpt translocase via ATP binding cassette, no gene assigned.
- 5 Periplasmic O antigen group O:41 polysaccharide with a short chain length (15 repeat units) → Periplasmic O antigen group O:41 polysaccharide with a long chain length (25 repeat units) + 4 Undecaprenyl diphosphate in the compartment p. O-antigen group O:41 polymerase yielding a short O antigen length (15 repeat units), no gene assigned.
- Periplasmic O antigen group O:41 polysaccharide with a long chain length (25 repeat units) + Core oligosaccharide lipid A → Periplasmic lipopolysaccharide group O:41 with a long O antigen polysaccharide + H+ + Undecaprenyl diphosphate in the compartment p. Short O-antigen polysaccharide consisting of 15 repeat units group O:41 to lipopolysaccharide ligase, no gene assigned.
- Periplasmic lipopolysaccharide group O:41 with a long O antigen polysaccharide [compartment p] → Periplasmic lipopolysaccharide group O:41 with a long O antigen polysaccharide [extracellular space]. Lipopolysaccharide with a short O-antigen consisting of 15 repeat units group O:41 lpt translocase via ATP binding cassette, no gene assigned.
- GDP-L-fucose + GDP-D-mannose + N-acetyl-alpha-D-galactosaminyl-diphospho-ditrans,octacis-undecaprenol + UDP-N-acetyl-beta-L-quinovosamine → 2 GDP C10H12N5O11P2 + Periplasmic O antigen group O:39 repeat unit on undecaprenyl diphosphate carrier + UDP C9H11N2O12P2 in the cytosol. Lumped glycosyltransferase reactions group O:39: rhamnosyltransferase, tyvelose transferase, paratose transferase [...], no gene assigned.
- Periplasmic O antigen group O:39 repeat unit on undecaprenyl diphosphate carrier [cytosol] → Periplasmic O antigen group O:39 repeat unit on undecaprenyl diphosphate carrier [compartment p]. O antigen group O:39 flippase, no gene assigned.
- 100 Periplasmic O antigen group O:39 repeat unit on undecaprenyl diphosphate carrier → Periplasmic O antigen group O:39 polysaccharide with a very long chain length (100 repeat units) + 99 Undecaprenyl diphosphate in the compartment p. O-antigen group O:39 polymerase yielding a very long O antigen chain length (100 repeat units), no gene assigned.
- Periplasmic O antigen group O:39 polysaccharide with a very long chain length (100 repeat units) + Core oligosaccharide lipid A → Periplasmic lipopolysaccharide group O:39 with a very long O antigen polysaccharide + H+ + Undecaprenyl diphosphate in the compartment p. Very long O-antigen consisting of 100 repeat units group O:39 to lipopolysaccharide ligase, no gene assigned.
- Periplasmic lipopolysaccharide group O:39 with a very long O antigen polysaccharide [compartment p] → Periplasmic lipopolysaccharide group O:39 with a very long O antigen polysaccharide [extracellular space]. Lipopolysaccharide with very long O-antigen consisting of 100 repeat units group O:39 lpt translocase via ATP binding cassette, no gene assigned.
- 25 Periplasmic O antigen group O:39 repeat unit on undecaprenyl diphosphate carrier → Periplasmic O antigen group O:39 polysaccharide with a long chain length (25 repeat units) + 24 Undecaprenyl diphosphate in the compartment p. O-antigen group O:39 polymerase yielding a long O antigen chain length (25 repeat units), no gene assigned.
- Periplasmic O antigen group O:39 polysaccharide with a long chain length (25 repeat units) + Core oligosaccharide lipid A → Periplasmic lipopolysaccharide group O:39 with a long O antigen polysaccharide + H+ + Undecaprenyl diphosphate in the compartment p. Long O-antigen consisting of 25 repeat units group O:39 to lipopolysaccharide ligase, no gene assigned.
- Periplasmic lipopolysaccharide group O:39 with a long O antigen polysaccharide [compartment p] → Periplasmic lipopolysaccharide group O:39 with a long O antigen polysaccharide [extracellular space]. Lipopolysaccharide with long O-antigen consisting of 25 repeat units group O:39 lpt translocase via ATP binding cassette, no gene assigned.
- 5 Periplasmic O antigen group O:39 repeat unit on undecaprenyl diphosphate carrier → Periplasmic O antigen group O:39 polysaccharide with a short chain length (15 repeat units) + 4 Undecaprenyl diphosphate in the compartment p. O-antigen group O:39 polymerase yielding a short O antigen length (15 repeat units), no gene assigned.
- Periplasmic O antigen group O:39 polysaccharide with a short chain length (15 repeat units) + Core oligosaccharide lipid A → Periplasmic lipopolysaccharide group O:39 with a short O antigen polysaccharide + H+ + Undecaprenyl diphosphate in the compartment p. Short O-antigen polysaccharide consisting of 15 repeat units group O:39 to lipopolysaccharide ligase, no gene assigned.
- Periplasmic lipopolysaccharide group O:39 with a short O antigen polysaccharide [compartment p] → Periplasmic lipopolysaccharide group O:39 with a short O antigen polysaccharide [extracellular space]. Lipopolysaccharide with a short O-antigen consisting of 15 repeat units group O:39 lpt translocase via ATP binding cassette, no gene assigned.
- UDP-N-acetyl-D-glucosamine + 2 UDP-N-acetyl-beta-L-quinovosamine + Undecaprenyl diphospho N-acetyl-glucosamine → Cytoplasmic O antigen group O:58 repeat unit on undecaprenyl diphosphate carrier + 3 UDP C9H11N2O12P2 in the cytosol. Lumped glycosyltransferase reactions group O:58: rhamnosyltransferase, tyvelose transferase, paratose transferase [...], no gene assigned.
- Cytoplasmic O antigen group O:58 repeat unit on undecaprenyl diphosphate carrier [cytosol] → Cytoplasmic O antigen group O:58 repeat unit on undecaprenyl diphosphate carrier [compartment p]. O antigen group O:58 flippase, no gene assigned.
- 5 Cytoplasmic O antigen group O:58 repeat unit on undecaprenyl diphosphate carrier → Periplasmic O antigen group O:58 polysaccharide with a short chain length (15 repeat units) + 4 Undecaprenyl diphosphate in the compartment p. O-antigen group O:58 polymerase yielding a short O antigen length (15 repeat units), no gene assigned.
- Periplasmic O antigen group O:58 polysaccharide with a short chain length (15 repeat units) + Core oligosaccharide lipid A → Extracellular lipopolysaccharide group O:58 with a short O antigen polysaccharide + H+ + Undecaprenyl diphosphate in the compartment p. Short O-antigen polysaccharide consisting of 15 repeat units group O:58 to lipopolysaccharide ligase, no gene assigned.
- Extracellular lipopolysaccharide group O:58 with a short O antigen polysaccharide [compartment p] → Extracellular lipopolysaccharide group O:58 with a short O antigen polysaccharide [extracellular space]. Lipopolysaccharide with a short O-antigen consisting of 15 repeat units group O:58 lpt translocase via ATP binding cassette, no gene assigned.
- 100 Cytoplasmic O antigen group O:58 repeat unit on undecaprenyl diphosphate carrier → Periplasmic O antigen group O:58 polysaccharide with a very long chain length (100 repeat units) + 99 Undecaprenyl diphosphate in the compartment p. O-antigen group O:58 polymerase yielding a very long O antigen chain length (100 repeat units), no gene assigned.
- Periplasmic O antigen group O:58 polysaccharide with a very long chain length (100 repeat units) + Core oligosaccharide lipid A → Extracellular lipopolysaccharide group O:58 with a very long O antigen polysaccharide + H+ + Undecaprenyl diphosphate in the compartment p. Very long O-antigen consisting of 100 repeat units group O:58 to lipopolysaccharide ligase, no gene assigned.
- Extracellular lipopolysaccharide group O:58 with a very long O antigen polysaccharide [compartment p] → Extracellular lipopolysaccharide group O:58 with a very long O antigen polysaccharide [extracellular space]. Lipopolysaccharide with very long O-antigen consisting of 100 repeat units group O:58 lpt translocase via ATP binding cassette, no gene assigned.
- 25 Cytoplasmic O antigen group O:58 repeat unit on undecaprenyl diphosphate carrier → Periplasmic O antigen group O:58 polysaccharide with a long chain length (25 repeat units) + 24 Undecaprenyl diphosphate in the compartment p. O-antigen group O:58 polymerase yielding a long O antigen chain length (25 repeat units), no gene assigned.
- Periplasmic O antigen group O:58 polysaccharide with a long chain length (25 repeat units) + Core oligosaccharide lipid A → Periplasmic lipopolysaccharide group O:58 with a long O antigen polysaccharide + H+ + Undecaprenyl diphosphate in the compartment p. Long O-antigen consisting of 25 repeat units group O:58 to lipopolysaccharide ligase, no gene assigned.
- Periplasmic lipopolysaccharide group O:58 with a long O antigen polysaccharide [compartment p] → Periplasmic lipopolysaccharide group O:58 with a long O antigen polysaccharide [extracellular space]. Lipopolysaccharide with long O-antigen consisting of 25 repeat units group O:58 lpt translocase via ATP binding cassette, no gene assigned.
- H+ + Nicotinamide adenine dinucleotide phosphate - reduced + UDP-2-acetamido-2,6-dideoxy-beta-L-lyxo-4-hexulose → Nicotinamide adenine dinucleotide phosphate + UDP-N-acetyl-beta-L-pneumosamine in the cytosol. UDP-N-acetyl-beta-L-pneumosamine dehydrogenase, no gene assigned.
- UDP-N-acetyl-beta-L-pneumosamine → UDP-N-acetyl-beta-L-fucosamine in the cytosol. UDP-2-acetamido-2,6-dideoxy-beta-L-talose 2-epimerase, no gene assigned.
- Ammonium + UDP-N-acetyl-beta-L-fucosamine → H2O + UDP-2,6-dideoxy-2-acetamidino-beta-L-galactose in the cytosol. UDP-N-acetyl-beta-L-fucosamine amidotransferase, no gene assigned.
- UDP-2,6-dideoxy-2-acetamidino-beta-L-galactose + Undecaprenyl diphospho N-acetyl-glucosamine → Cytoplasmic O antigen group O:48 partial repeat unit (2) on undecaprenyl diphosphate carrier + UDP C9H11N2O12P2 in the cytosol. N-acetyl-L-fucosamine (L-FucNAc) transferase, no gene assigned.
- H+ + Nicotinamide adenine dinucleotide - reduced + UDP-2-acetamido-2,6-dideoxy-beta-L-lyxo-4-hexulose → Nicotinamide adenine dinucleotide + UDP-N-acetyl-beta-L-rhamnosamine in the cytosol. UDP-N-acetyl-beta-L-rhamnosamine dehydrogenase, no gene assigned.
- H+ + Nicotinamide adenine dinucleotide - reduced + UDP-2-acetamido-2,6-dideoxy-beta-L-lyxo-4-hexulose → Nicotinamide adenine dinucleotide + UDP-N-acetyl-beta-L-pneumosamine in the cytosol. UDP-N-acetyl-beta-L-pneumosamine dehydrogenase, no gene assigned.
- Acetyl-CoA + DTDP-4-amino-4,6-dideoxy-D-galactose → Coenzyme A + DTDP-N-acetylviosamine + H+ in the cytosol. DTDP-4-amino-4,6-dideoxy-D-glucose acetyltransferase, no gene assigned.
- H+ + Nicotinamide adenine dinucleotide - reduced + D-Ribulose 5-phosphate → Nicotinamide adenine dinucleotide + D-ribitol 5-phosphate in the cytosol. Ribitol-5-phosphate 1-dehydrogenase, no gene assigned.
- Undecaprenyl-diphosphate-galactose + UDPgalactose + UDP-D-galacto-1,4-furanose → Undecaprenyl-galactose-(beta1->3)-galactofuranose-(alpha1->3) + 2 UDP C9H11N2O12P2 in the cytosol. Glycosyltransferase reactions group O:67: galactosyltransferase, galactofuranosyltransferase onto Und P carrier, no gene assigned.
- Undecaprenyl-galactose-(beta1->3)-galactofuranose-(alpha1->3) + 9 UDPgalactose + 9 UDP-D-galacto-1,4-furanose → [Undecaprenyl-galactose-(beta1->3)-galactofuranose-(alpha1->3)] 20 + 18 UDP C9H11N2O12P2 in the cytosol. Lumped glycosyltransferase reactions group O:67 and polymerization, no gene assigned.
- [Undecaprenyl-galactose-(beta1->3)-galactofuranose-(alpha1->3)] 20 [cytosol] → [Undecaprenyl-galactose-(beta1->3)-galactofuranose-(alpha1->3)] 20 [compartment p]. O antigen group O:67 flippase, no gene assigned.